Metabolite Repair in an organism or community that the file does not name
Subsystem of GCF_964249565.1 (pascalaldo/bigg_models_data), a genome-scale metabolic model of an organism or community that the file does not name. It holds 6 reactions and 1 gene.
The model file names no subsystems; reactions are grouped by the subsystem or pathway that their identifiers have in BiGG, VMH, KEGG or MetaCyc, so a group may be only a fragment of its pathway.

reaction | equation | compartment | EC | gene rule | PMID
NADH hydratase | H2O + NADH => (R)-NADHX | cytosol | - | none (spontaneous) | -
NADHX epimerase | Adenosine 5'-(3-{5-[(2S)-5-carbamoyl-2-hydroxy-3,4-dihydropyridin-1-yl]-5-deoxy-?-D-ribofuranosyl} dihydrogen diphosphate) <=> (R)-NADHX | cytosol | - | CLOINNGCF_964249565_00640 | -
NADHX dehydratase | ADP + Adenosine 5'-(3-{5-[(2S)-5-carbamoyl-2-hydroxy-3,4-dihydropyridin-1-yl]-5-deoxy-?-D-ribofuranosyl} dihydrogen diphosphate) => AMP + H+ + NADH + Phosphate | cytosol | - | CLOINNGCF_964249565_00640 | -
NADPH hydratase | H2O + NADPH => (R)-NADPHX | cytosol | - | none (spontaneous) | -
NADPHX epimerase | (R)-NADPHX <=> (S)-NADPHX | cytosol | - | CLOINNGCF_964249565_00640 | -
NADPHX dehydratase | ADP + (S)-NADPHX => AMP + H+ + NADPH + Phosphate | cytosol | - | CLOINNGCF_964249565_00640 | -